Model Exported from COBRA Toolbox (hongzhonglu/yeast_GEM_multi_omics_analysis): Transport [erm, vm]
Organism: Saccharomyces cerevisiae S288C
40 reactions.

1. phosphatidate (1-16:0, 2-16:1) transport, ER membrane-vacuolar membrane
   phosphatidate (1-16:0, 2-16:1) (s_2954) ⇌ phosphatidate (1-16:0, 2-16:1) (s_2975)  (cytoplasm)

2. phosphatidate (1-16:1, 2-16:1) transport, ER membrane-vacuolar membrane
   phosphatidate (1-16:1, 2-16:1) (s_2956) ⇌ phosphatidate (1-16:1, 2-16:1) (s_2981)  (cytoplasm)

3. phosphatidate (1-18:0, 2-16:1) transport, ER membrane-vacuolar membrane
   phosphatidate (1-18:0, 2-16:1) (s_2958) ⇌ phosphatidate (1-18:0, 2-16:1) (s_2985)  (cytoplasm)

4. phosphatidate (1-18:1, 2-16:1) transport, ER membrane-vacuolar membrane
   phosphatidate (1-18:1, 2-16:1) (s_2960) ⇌ phosphatidate (1-18:1, 2-16:1) (s_2989)  (cytoplasm)

5. phosphatidate (1-16:0, 2-18:1) transport, ER membrane-vacuolar membrane
   phosphatidate (1-16:0, 2-18:1) (s_2955) ⇌ phosphatidate (1-16:0, 2-18:1) (s_2979)  (cytoplasm)

6. phosphatidate (1-16:1, 2-18:1) transport, ER membrane-vacuolar membrane
   phosphatidate (1-16:1, 2-18:1) (s_2957) ⇌ phosphatidate (1-16:1, 2-18:1) (s_2983)  (cytoplasm)

7. phosphatidate (1-18:0, 2-18:1) transport, ER membrane-vacuolar membrane
   phosphatidate (1-18:0, 2-18:1) (s_2959) ⇌ phosphatidate (1-18:0, 2-18:1) (s_2987)  (cytoplasm)

8. phosphatidate (1-18:1, 2-18:1) transport, ER membrane-vacuolar membrane
   phosphatidate (1-18:1, 2-18:1) (s_2961) ⇌ phosphatidate (1-18:1, 2-18:1) (s_2991)  (cytoplasm)

9. 1-phosphatidyl-1D-myo-inositol (1-16:0, 2-16:1) transport, ER membrane-vacuolar membrane
   1-phosphatidyl-1D-myo-inositol (1-16:0, 2-16:1) (s_3118) ⇌ 1-phosphatidyl-1D-myo-inositol (1-16:0, 2-16:1) (s_3340)  (cytoplasm)

10. 1-phosphatidyl-1D-myo-inositol (1-16:1, 2-16:1) transport, ER membrane-vacuolar membrane
   1-phosphatidyl-1D-myo-inositol (1-16:1, 2-16:1) (s_3119) ⇌ 1-phosphatidyl-1D-myo-inositol (1-16:1, 2-16:1) (s_3344)  (cytoplasm)

11. 1-phosphatidyl-1D-myo-inositol (1-18:0, 2-16:1) transport, ER membrane-vacuolar membrane
   1-phosphatidyl-1D-myo-inositol (1-18:0, 2-16:1) (s_3120) ⇌ 1-phosphatidyl-1D-myo-inositol (1-18:0, 2-16:1) (s_3346)  (cytoplasm)

12. 1-phosphatidyl-1D-myo-inositol (1-18:1, 2-16:1) transport, ER membrane-vacuolar membrane
   1-phosphatidyl-1D-myo-inositol (1-18:1, 2-16:1) (s_3121) ⇌ 1-phosphatidyl-1D-myo-inositol (1-18:1, 2-16:1) (s_3348)  (cytoplasm)

13. 1-phosphatidyl-1D-myo-inositol (1-16:0, 2-18:1) transport, ER membrane-vacuolar membrane
   1-phosphatidyl-1D-myo-inositol (1-16:0, 2-18:1) (s_3122) ⇌ 1-phosphatidyl-1D-myo-inositol (1-16:0, 2-18:1) (s_3350)  (cytoplasm)

14. 1-phosphatidyl-1D-myo-inositol (1-16:1, 2-18:1) transport, ER membrane-vacuolar membrane
   1-phosphatidyl-1D-myo-inositol (1-16:1, 2-18:1) (s_3123) ⇌ 1-phosphatidyl-1D-myo-inositol (1-16:1, 2-18:1) (s_3352)  (cytoplasm)

15. 1-phosphatidyl-1D-myo-inositol (1-18:0, 2-18:1) transport, ER membrane-vacuolar membrane
   1-phosphatidyl-1D-myo-inositol (1-18:0, 2-18:1) (s_3124) ⇌ 1-phosphatidyl-1D-myo-inositol (1-18:0, 2-18:1) (s_3354)  (cytoplasm)

16. 1-phosphatidyl-1D-myo-inositol (1-18:1, 2-18:1) transport, ER membrane-vacuolar membrane
   1-phosphatidyl-1D-myo-inositol (1-18:1, 2-18:1) (s_3125) ⇌ 1-phosphatidyl-1D-myo-inositol (1-18:1, 2-18:1) (s_3356)  (cytoplasm)

17. phosphatidyl-L-serine (1-16:0, 2-16:1) transport, ER membrane-vacuolar membrane
   phosphatidyl-L-serine (1-16:0, 2-16:1) (s_3109) ⇌ phosphatidyl-L-serine (1-16:0, 2-16:1) (s_3163)  (cytoplasm)

18. phosphatidyl-L-serine (1-16:1, 2-16:1) transport, ER membrane-vacuolar membrane
   phosphatidyl-L-serine (1-16:1, 2-16:1) (s_3110) ⇌ phosphatidyl-L-serine (1-16:1, 2-16:1) (s_3167)  (cytoplasm)

19. phosphatidyl-L-serine (1-18:0, 2-16:1) transport, ER membrane-vacuolar membrane
   phosphatidyl-L-serine (1-18:0, 2-16:1) (s_3111) ⇌ phosphatidyl-L-serine (1-18:0, 2-16:1) (s_3169)  (cytoplasm)

20. phosphatidyl-L-serine (1-18:1, 2-16:1) transport, ER membrane-vacuolar membrane
   phosphatidyl-L-serine (1-18:1, 2-16:1) (s_3112) ⇌ phosphatidyl-L-serine (1-18:1, 2-16:1) (s_3171)  (cytoplasm)

21. phosphatidyl-L-serine (1-16:0, 2-18:1) transport, ER membrane-vacuolar membrane
   phosphatidyl-L-serine (1-16:0, 2-18:1) (s_3113) ⇌ phosphatidyl-L-serine (1-16:0, 2-18:1) (s_3173)  (cytoplasm)

22. phosphatidyl-L-serine (1-16:1, 2-18:1) transport, ER membrane-vacuolar membrane
   phosphatidyl-L-serine (1-16:1, 2-18:1) (s_3114) ⇌ phosphatidyl-L-serine (1-16:1, 2-18:1) (s_3175)  (cytoplasm)

23. phosphatidyl-L-serine (1-18:0, 2-18:1) transport, ER membrane-vacuolar membrane
   phosphatidyl-L-serine (1-18:0, 2-18:1) (s_3115) ⇌ phosphatidyl-L-serine (1-18:0, 2-18:1) (s_3177)  (cytoplasm)

24. phosphatidyl-L-serine (1-18:1, 2-18:1) transport, ER membrane-vacuolar membrane
   phosphatidyl-L-serine (1-18:1, 2-18:1) (s_3116) ⇌ phosphatidyl-L-serine (1-18:1, 2-18:1) (s_3179)  (cytoplasm)

25. phosphatidylethanolamine (1-16:0, 2-16:1) transport, vacuolar membrane-ER membrane
   phosphatidylethanolamine (1-16:0, 2-16:1) (s_3166) ⇌ phosphatidylethanolamine (1-16:0, 2-16:1) (s_3181)  (cytoplasm)

26. phosphatidylethanolamine (1-16:1, 2-16:1) transport, vacuolar membrane-ER membrane
   phosphatidylethanolamine (1-16:1, 2-16:1) (s_3168) ⇌ phosphatidylethanolamine (1-16:1, 2-16:1) (s_3185)  (cytoplasm)

27. phosphatidylethanolamine (1-18:0, 2-16:1) transport, vacuolar membrane-ER membrane
   phosphatidylethanolamine (1-18:0, 2-16:1) (s_3170) ⇌ phosphatidylethanolamine (1-18:0, 2-16:1) (s_3187)  (cytoplasm)

28. phosphatidylethanolamine (1-18:1, 2-16:1) transport, vacuolar membrane-ER membrane
   phosphatidylethanolamine (1-18:1, 2-16:1) (s_3172) ⇌ phosphatidylethanolamine (1-18:1, 2-16:1) (s_3189)  (cytoplasm)

29. phosphatidylethanolamine (1-16:0, 2-18:1) transport, vacuolar membrane-ER membrane
   phosphatidylethanolamine (1-16:0, 2-18:1) (s_3174) ⇌ phosphatidylethanolamine (1-16:0, 2-18:1) (s_3191)  (cytoplasm)

30. phosphatidylethanolamine (1-16:1, 2-18:1) transport, vacuolar membrane-ER membrane
   phosphatidylethanolamine (1-16:1, 2-18:1) (s_3176) ⇌ phosphatidylethanolamine (1-16:1, 2-18:1) (s_3193)  (cytoplasm)

31. phosphatidylethanolamine (1-18:0, 2-18:1) transport, vacuolar membrane-ER membrane
   phosphatidylethanolamine (1-18:0, 2-18:1) (s_3178) ⇌ phosphatidylethanolamine (1-18:0, 2-18:1) (s_3195)  (cytoplasm)

32. phosphatidylethanolamine (1-18:1, 2-18:1) transport, vacuolar membrane-ER membrane
   phosphatidylethanolamine (1-18:1, 2-18:1) (s_3180) ⇌ phosphatidylethanolamine (1-18:1, 2-18:1) (s_3197)  (cytoplasm)

33. 1-phosphatidyl-1D-myo-inositol 3-phosphate (1-16:0, 2-16:1) transport, vacuolar membrane-ER membrane
   1-phosphatidyl-1D-myo-inositol 3-phosphate (1-16:0, 2-16:1) (s_3392) ⇌ 1-phosphatidyl-1D-myo-inositol 3-phosphate (1-16:0, 2-16:1) (s_3560)  (cytoplasm)

34. 1-phosphatidyl-1D-myo-inositol 3-phosphate (1-16:1, 2-16:1) transport, vacuolar membrane-ER membrane
   1-phosphatidyl-1D-myo-inositol 3-phosphate (1-16:1, 2-16:1) (s_3393) ⇌ 1-phosphatidyl-1D-myo-inositol 3-phosphate (1-16:1, 2-16:1) (s_3561)  (cytoplasm)

35. 1-phosphatidyl-1D-myo-inositol 3-phosphate (1-18:0, 2-16:1) transport, vacuolar membrane-ER membrane
   1-phosphatidyl-1D-myo-inositol 3-phosphate (1-18:0, 2-16:1) (s_3394) ⇌ 1-phosphatidyl-1D-myo-inositol 3-phosphate (1-18:0, 2-16:1) (s_3562)  (cytoplasm)

36. 1-phosphatidyl-1D-myo-inositol 3-phosphate (1-18:1, 2-16:1) transport, vacuolar membrane-ER membrane
   1-phosphatidyl-1D-myo-inositol 3-phosphate (1-18:1, 2-16:1) (s_3395) ⇌ 1-phosphatidyl-1D-myo-inositol 3-phosphate (1-18:1, 2-16:1) (s_3563)  (cytoplasm)

37. 1-phosphatidyl-1D-myo-inositol 3-phosphate (1-16:0, 2-18:1) transport, vacuolar membrane-ER membrane
   1-phosphatidyl-1D-myo-inositol 3-phosphate (1-16:0, 2-18:1) (s_3396) ⇌ 1-phosphatidyl-1D-myo-inositol 3-phosphate (1-16:0, 2-18:1) (s_3564)  (cytoplasm)

38. 1-phosphatidyl-1D-myo-inositol 3-phosphate (1-16:1, 2-18:1) transport, vacuolar membrane-ER membrane
   1-phosphatidyl-1D-myo-inositol 3-phosphate (1-16:1, 2-18:1) (s_3397) ⇌ 1-phosphatidyl-1D-myo-inositol 3-phosphate (1-16:1, 2-18:1) (s_3565)  (cytoplasm)

39. 1-phosphatidyl-1D-myo-inositol 3-phosphate (1-18:0, 2-18:1) transport, vacuolar membrane-ER membrane
   1-phosphatidyl-1D-myo-inositol 3-phosphate (1-18:0, 2-18:1) (s_3398) ⇌ 1-phosphatidyl-1D-myo-inositol 3-phosphate (1-18:0, 2-18:1) (s_3566)  (cytoplasm)

40. 1-phosphatidyl-1D-myo-inositol 3-phosphate (1-18:1, 2-18:1) transport, vacuolar membrane-ER membrane
   1-phosphatidyl-1D-myo-inositol 3-phosphate (1-18:1, 2-18:1) (s_3399) ⇌ 1-phosphatidyl-1D-myo-inositol 3-phosphate (1-18:1, 2-18:1) (s_3567)  (cytoplasm)